Pathway: Bacterial secretion system - Arthrobacter sp. OVS8
KEGG pathway arto03070
Organism: Arthrobacter sp. OVS8 (Prokaryotes > Bacteria > Bacillati > Actinomycetota)
Derived from the reference map by orthology, which does not show that the pathway is active here.
Only part of this genome's gene assignments is listed here.
Class: Environmental Information Processing > Membrane transport

Gram-negative bacteria secrete a wide range of proteins whose functions include biogenesis of organelles, such as pilli and flagella, nutrient acquisition, virulence, and efflux of drugs and other toxins. Six distinct secretion systems have been shown to mediate protein export through the inner and outer membranes of Gram-negative bacteria. These pathways are highly conserved throughout the Gram-negative bacterial species. In Gram-positive bacteria, secreted proteins are commonly translocated across the single membrane by the Sec pathway or the two-arginine (Tat) pathway.

Genes:
* ffh (PJ267_01365): signal recognition particle subunit SRP54 [K03106; EC 3.6.5.4]
